Citric acid cycle in Peptostreptococcus anaerobius DSM 2949
Subsystem of AGORA2 Peptostreptococcus anaerobius DSM 2949, a genome-scale metabolic model of Peptostreptococcus anaerobius DSM 2949, version 2.01. It holds 12 reactions and 11 genes.
Reactions are grouped by the subsystem they have in other AGORA2 strains.

1. aconitase (half-reaction A, Citrate hydro-lyase) (ACONTa), EC 4.2.1.3
   Citrate <-> cis-Aconitate + H2O  (cytoplasm)
   Genes: g.29656.CDS.849 and unknown gene
   MetaNetX MNXR443

2. aconitase (half-reaction B, Isocitrate hydro-lyase) (ACONTb), EC 4.2.1.3
   cis-Aconitate + H2O <-> Isocitrate  (cytoplasm)
   Genes: unknown gene and g.29656.CDS.849
   MetaNetX MNXR30609

3. isocitrate dehydrogenase NAD (ICDHx), EC 1.1.1.41
   Isocitrate + NAD+ <-> 2-Oxoglutarate + CO2 + NADH  (cytoplasm)
   Genes: 1122950.3.797_8.peg
   MetaNetX MNXR31728

4. 2-oxoglutarate synthase (irreversible) (OOR2)
   CO2 + Reduced ferredoxin + Succinyl-CoA -> 2-Oxoglutarate + CoA + Oxidized ferredoxin + H+  (cytoplasm)
   Genes: 1122950.3.101_14.peg

5. succinate dehyrdogenase (SUCD4), EC 1.3.99.1
   FADH2 + Ubiquinone-8 <-> FAD + Ubiquinol-8  (cytoplasm)
   Genes: g.29656.CDS.371 and g.29656.CDS.341
   MetaNetX MNXR84240

6. fumarate reductase (FRD7), EC 1.3.99.1
   Fumarate + Ubiquinol-8 -> Ubiquinone-8 + Succinate  (cytoplasm)

7. succinate dehydrogenase (SUCD1), EC 1.3.5.2
   FAD + Succinate <-> FADH2 + Fumarate  (cytoplasm)
   Genes: g.29656.CDS.341 and g.29656.CDS.371 and unknown gene
   MetaNetX MNXR82874

8. Fumarase (FUM), EC 4.2.1.2
   Fumarate + H2O <-> L-malate  (cytoplasm)
   Genes: 1122950.3.773.peg or 1122950.3.774.peg
   Rhea 12463; KEGG R01082; MetaNetX MNXR99705

9. Malate Dehydrogenase (MDH), EC 1.1.1.299, 1.1.1.37
   L-malate + NAD+ <-> H+ + NADH + Oxaloacetate  (cytoplasm)
   Genes: 1122950.3.40_38.peg
   Rhea 21435; KEGG R00342; MetaNetX MNXR101439

10. ITP oxaloacetate carboxy lyase adding ITP phosphoenolpyruvate forming, irreversible (OAACLi)
   ITP(3-) + Oxaloacetate -> CO2 + IDP(3-) + Phosphoenolpyruvate  (cytoplasm)
   Genes: g.29656.CDS.1602

11. succinate dehydrogenase (irreversible) (SUCDi), EC 1.3.5.2
   Ubiquinone-8 + Succinate -> Fumarate + Ubiquinol-8  (cytoplasm)
   Genes: 1122950.3.467_30.peg or 1122950.3.469_28.peg
   MetaNetX MNXR69008

12. succinate dehydrogenase (irreversible) (menaquinone8) (SUCDimq)
   Menaquinone 8 + Succinate -> Fumarate + Menaquinol 8  (cytoplasm)
   Genes: 1122950.3.467_30.peg or 1122950.3.469_28.peg

Genes: g.29656.CDS.849, 1122950.3.773.peg, 1122950.3.774.peg, 1122950.3.797_8.peg, 1122950.3.40_38.peg, g.29656.CDS.1602, 1122950.3.101_14.peg, g.29656.CDS.341, g.29656.CDS.371, 1122950.3.467_30.peg, 1122950.3.469_28.peg